Exchange and demand reactions in Porphyromonas endodontalis ATCC 35406
Subsystem of EMBL GEMs Porphyromonas endodontalis ATCC 35406, a genome-scale metabolic model of Porphyromonas endodontalis ATCC 35406. It holds 95 reactions.

Boundary reactions, extracellular space, both ways: D-Glucose; H2O; 2',3'-Cyclic AMP; 2',3'-Cyclic CMP; 2',3'-Cyclic GMP; 2',3'-Cyclic UMP; Meso-2,6-Diaminoheptanedioate; H+; L-Leucine; L-alanine-D-glutamate-meso-2,6-diaminoheptanedioate; Chloride; 6-Phospho-D-gluconate; Acetoacetate; Acetaldehyde; N-Acetyl-D-glucosamine; Choline; Phosphate; Adenosine; Inosine; Ammonium; Adenine; D-Alanyl-D-alanine; L-Asparagine; L-Glutamine; L-Threonine; L-Arginine; Allantoin; Cys-Gly; N-Acetyl-D-glucosamine(anhydrous)N-Acetylmuramic acid; Fe3+; L-Lysine; L-Aspartate; L-Phenylalanine; Potassium; Butyrate (n-C4:0); Benzoate; Calcium; Citrate; Magnesium; Mn2+; Co2+; Zinc; CO2; Cu2+; O2; L-Glutamate; Cytidine; Deoxyadenosine; Deoxyinosine; Deoxycytidine; Deoxyguanosine; Dihydroxyacetone; Deoxyuridine; Phosphoethanolamine KDO(2)-lipid (A); Ethanol; Fe2+; Sn-Glycero-3-phosphoethanolamine; D-Galactose; Reduced glutathione; D-Glucuronate; Glycine betaine; Glycolate; Guanosine; Oxidized glutathione; Hydrogen peroxide; Guanine; Hydrogen sulfide; L-Histidine; Hypoxanthine; Hexanoate (n-C6:0); Indole; KDO(2)-lipid IV(A); L-alanine-L-glutamate; L-Lactate; D-Mannose 1-phosphate; L-Methionine; Undecaprenyl diphosphate; Nitrate; Uridine; L-Prolinylglycine; Pyridoxine; Sulfate; L-Valine; Spermidine; Sulfur; Tetrathionate; Thymidine; Thymine; Undecaprenyl phosphate; Uracil; Xanthosine.

Boundary reactions, cytosol, leaves the system: P-Cresol; 5'-deoxyribose; 4-hydroxy-5-methyl-3(2H)-furanone; Lipoate (protein bound).